Pathway: Microbial metabolism in diverse environments - Corynebacterium xerosis
KEGG pathway cxe01120
Organism: Corynebacterium xerosis (Prokaryotes > Bacteria > Actinomycetota > Corynebacterium)
The steps and any description are KEGG's general ones. This genome's genes are matched to them by orthology.
Only part of this genome's gene assignments is listed here.
Class: Pathway map

Pentose phosphate pathway (Pentose phosphate cycle) (module M00004, complete in this genome)
Step 1: beta-D-Glucose 6-phosphate <=> D-Glucono-1,5-lactone 6-phosphate. beta-D-Glucose 6-phosphate + NADP+ <=> D-Glucono-1,5-lactone 6-phosphate + NADPH + H+ (R02736, EC 1.1.1.363, 1.1.1.49). Catalysed by glucose-6-phosphate 1-dehydrogenase: FOB82_12080. Alternatively: beta-D-Glucose 6-phosphate + NAD+ <=> D-Glucono-1,5-lactone 6-phosphate + NADH + H+ (R10907, EC 1.1.1.363). Catalysed by glucose-6-phosphate 1-dehydrogenase: FOB82_12080.
Step 2: D-Glucono-1,5-lactone 6-phosphate <=> 6-Phospho-D-gluconate. D-Glucono-1,5-lactone 6-phosphate + H2O <=> 6-Phospho-D-gluconate (R02035, EC 3.1.1.31). Catalysed by 6-phosphogluconolactonase: pgl (FOB82_12070).
Step 3: 6-Phospho-D-gluconate <=> D-Ribulose 5-phosphate. 6-Phospho-D-gluconate + NADP+ <=> D-Ribulose 5-phosphate + CO2 + NADPH + H+ (R01528, EC 1.1.1.44). Catalysed by 6-phosphogluconate dehydrogenase: gndA (FOB82_12700). Alternatively: 6-Phospho-D-gluconate + NAD+ <=> D-Ribulose 5-phosphate + CO2 + NADH + H+ (R10221, EC 1.1.1.343). Catalysed by 6-phosphogluconate dehydrogenase: gndA.
Step 4: D-Ribulose 5-phosphate <=> D-Xylulose 5-phosphate (R01529, EC 5.1.3.1). Catalysed by ribulose-phosphate 3-epimerase: rpe (FOB82_11995).
Step 5: From the product of step 3: D-Ribulose 5-phosphate <=> D-Ribose 5-phosphate. D-Ribose 5-phosphate <=> D-Ribulose 5-phosphate (R01056, EC 5.3.1.6). Catalysed by ribose 5-phosphate isomerase B: FOB82_08675.
Step 6: D-Ribose 5-phosphate + D-Xylulose 5-phosphate <=> Sedoheptulose 7-phosphate + D-Glyceraldehyde 3-phosphate. Sedoheptulose 7-phosphate + D-Glyceraldehyde 3-phosphate <=> D-Ribose 5-phosphate + D-Xylulose 5-phosphate (R01641, EC 2.2.1.1). Catalysed by transketolase: FOB82_12090.
Step 7: Sedoheptulose 7-phosphate + D-Glyceraldehyde 3-phosphate <=> D-Erythrose 4-phosphate + D-Fructose 6-phosphate (R08575, EC 2.2.1.2). Catalysed by transaldolase: tal (FOB82_12085).
Step 8: D-Erythrose 4-phosphate + D-Xylulose 5-phosphate <=> D-Fructose 6-phosphate + D-Glyceraldehyde 3-phosphate. D-Fructose 6-phosphate + D-Glyceraldehyde 3-phosphate <=> D-Erythrose 4-phosphate + D-Xylulose 5-phosphate (R01067, EC 2.2.1.1). Catalysed by transketolase: FOB82_12090.
Step 9: D-Fructose 6-phosphate <=> alpha-D-Glucose 6-phosphate. alpha-D-Glucose 6-phosphate <=> D-Fructose 6-phosphate (R13199, EC 5.3.1.9). Catalysed by glucose-6-phosphate isomerase: FOB82_07890.
Step 10: alpha-D-Glucose 6-phosphate <=> beta-D-Glucose 6-phosphate (R02739, EC 5.3.1.9). Catalysed by glucose-6-phosphate isomerase: FOB82_07890.

Phosphate acetyltransferase-acetate kinase pathway, acetyl-CoA => acetate (module M00579, complete in this genome)
Step 1: Acetyl-CoA <=> Acetyl phosphate. Acetyl-CoA + Orthophosphate <=> CoA + Acetyl phosphate (R00230, EC 2.3.1.8). Catalysed by phosphate acetyltransferase: FOB82_04430.
Step 2: Acetyl phosphate <=> Acetate. ATP + Acetate <=> ADP + Acetyl phosphate (R00315, EC 2.7.2.1). Catalysed by acetate kinase: FOB82_04425.

CAM (Crassulacean acid metabolism), dark (module M00168, complete in this genome)
Step 1: Phosphoenolpyruvate + CO2 <=> Oxaloacetate. Orthophosphate + Oxaloacetate <=> H2O + Phosphoenolpyruvate + CO2 (R00345, EC 4.1.1.31). Catalysed by phosphoenolpyruvate carboxylase: FOB82_12060.
Step 2: Oxaloacetate <=> (S)-Malate. (S)-Malate + NAD+ <=> Oxaloacetate + NADH + H+ (R00342, EC 1.1.1.37). Catalysed by malate dehydrogenase: FOB82_08755.

Reductive pentose phosphate cycle (Calvin cycle) (module M00165, partly present)
Step 1: CO2 + D-Ribulose 1,5-bisphosphate <=> 3-Phospho-D-glycerate. Reaction R00024.
Step 2: 3-Phospho-D-glycerate <=> 3-Phospho-D-glyceroyl phosphate. ATP + 3-Phospho-D-glycerate <=> ADP + 3-Phospho-D-glyceroyl phosphate (R01512, EC 2.7.2.3). Catalysed by phosphoglycerate kinase: pgk (FOB82_12050).
Step 3: 3-Phospho-D-glyceroyl phosphate <=> D-Glyceraldehyde 3-phosphate. D-Glyceraldehyde 3-phosphate + Orthophosphate + NAD+ <=> 3-Phospho-D-glyceroyl phosphate + NADH + H+ (R01061, EC 1.2.1.12, 1.2.1.59). Catalysed by glyceraldehyde 3-phosphate dehydrogenase (phosphorylating): FOB82_02150, gap (FOB82_12045); glyceraldehyde-3-phosphate dehydrogenase (NAD(P)+) (phosphorylating): FOB82_06210. Alternatively: D-Glyceraldehyde 3-phosphate + Orthophosphate + NADP+ <=> 3-Phospho-D-glyceroyl phosphate + NADPH + H+ (R01063, EC 1.2.1.59). Catalysed by glyceraldehyde-3-phosphate dehydrogenase (NAD(P)+) (phosphorylating): FOB82_06210.
Step 4: D-Glyceraldehyde 3-phosphate <=> Glycerone phosphate (R01015, EC 5.3.1.1). Catalysed by triosephosphate isomerase (TIM): FOB82_12055.
Step 5: D-Glyceraldehyde 3-phosphate + Glycerone phosphate <=> D-Fructose 1,6-bisphosphate. D-Fructose 1,6-bisphosphate <=> Glycerone phosphate + D-Glyceraldehyde 3-phosphate (R01068, EC 4.1.2.13). Catalysed by fructose-bisphosphate aldolase, class I: FOB82_04605.
Step 6: D-Fructose 1,6-bisphosphate <=> D-Fructose 6-phosphate. D-Fructose 1,6-bisphosphate + H2O <=> D-Fructose 6-phosphate + Orthophosphate (R00762, EC 3.1.3.11). Catalysed by fructose-1,6-bisphosphatase II: glpX (FOB82_01815).
Step 7: D-Fructose 6-phosphate + D-Glyceraldehyde 3-phosphate <=> D-Erythrose 4-phosphate + D-Xylulose 5-phosphate. Reaction R01067 (FOB82_12090), as in step 8 of module M00004.
Step 8: D-Erythrose 4-phosphate + Glycerone phosphate <=> Sedoheptulose 1,7-bisphosphate. Sedoheptulose 1,7-bisphosphate <=> Glycerone phosphate + D-Erythrose 4-phosphate (R01829, EC 4.1.2.13). Catalysed by fructose-bisphosphate aldolase, class I: FOB82_04605.
Step 9: From the product of step 7: D-Erythrose 4-phosphate + D-Fructose 6-phosphate <=> Sedoheptulose 7-phosphate + D-Glyceraldehyde 3-phosphate. Reaction R08575 (tal), as in step 7 of module M00004.
Step 10: From the product of step 8: Sedoheptulose 1,7-bisphosphate <=> Sedoheptulose 7-phosphate. Reaction R01845.
Step 11: Sedoheptulose 7-phosphate + D-Glyceraldehyde 3-phosphate <=> D-Ribose 5-phosphate + D-Xylulose 5-phosphate. Reaction R01641 (FOB82_12090), as in step 6 of module M00004.
Step 12: D-Ribose 5-phosphate <=> D-Ribulose 5-phosphate. Reaction R01056 (FOB82_08675), as in step 5 of module M00004.
Step 13: From the product of step 11: D-Xylulose 5-phosphate <=> D-Ribulose 5-phosphate. Reaction R01529 (rpe), as in step 4 of module M00004.
Step 14: D-Ribulose 5-phosphate <=> D-Ribulose 1,5-bisphosphate. Reaction R01523.

Methylcitrate cycle (module M00982, partly present)
Step 1: Oxaloacetate + Propanoyl-CoA <=> 2-Methylcitrate. Reaction R00931.
Step 2: 2-Methylcitrate <=> 2-Methyl-trans-aconitate. Reaction R11263.
Step 3: 2-Methyl-trans-aconitate <=> (Z)-But-2-ene-1,2,3-tricarboxylate. Reaction R11264.
Step 4: (Z)-But-2-ene-1,2,3-tricarboxylate <=> (2S,3R)-3-Hydroxybutane-1,2,3-tricarboxylate. (2S,3R)-3-Hydroxybutane-1,2,3-tricarboxylate <=> (Z)-But-2-ene-1,2,3-tricarboxylate + H2O (R04425, EC 4.2.1.99). Catalysed by aconitate hydratase A / 2-methylisocitrate dehydratase: acnA (FOB82_12200).
Step 5: (2S,3R)-3-Hydroxybutane-1,2,3-tricarboxylate <=> Succinate. (2S,3R)-3-Hydroxybutane-1,2,3-tricarboxylate <=> Pyruvate + Succinate (R00409, EC 4.1.3.30). Catalysed by isocitrate/methylisocitrate lyase: aceA (FOB82_06770).
Step 6: Succinate <=> Fumarate. Quinone + Succinate <=> Hydroquinone + Fumarate (R02164, EC 1.3.5.1). Catalysed by succinate dehydrogenase flavoprotein subunit: sdhA (FOB82_06795); succinate dehydrogenase iron-sulfur subunit: FOB82_06800; succinate dehydrogenase cytochrome b subunit: FOB82_06790.
Step 7: Fumarate <=> (S)-Malate. (S)-Malate <=> Fumarate + H2O (R01082, EC 4.2.1.2). Catalysed by fumarate hydratase, class II: FOB82_01820.
Step 8: (S)-Malate <=> Oxaloacetate. Reaction R00342 (FOB82_08755), as in step 2 of module M00168. Alternatively: (S)-Malate + Quinone <=> Oxaloacetate + Hydroquinone (R00361, EC 1.1.5.4). Catalysed by malate dehydrogenase (quinone): mqo (FOB82_10950).

Assimilatory sulfate reduction, sulfate => H2S (module M00176, partly present)
Step 1: Sulfate <=> Adenylyl sulfate. ATP + Sulfate <=> Diphosphate + Adenylyl sulfate (R00529, EC 2.7.7.4). Catalysed by sulfate adenylyltransferase subunit 1: FOB82_04445; sulfate adenylyltransferase subunit 2: cysD (FOB82_04450).
Step 2: Adenylyl sulfate <=> 3'-Phosphoadenylyl sulfate. Reaction R00509.
Step 3: 3'-Phosphoadenylyl sulfate <=> Sulfite. Thioredoxin + 3'-Phosphoadenylyl sulfate <=> Thioredoxin disulfide + Sulfite + Adenosine 3',5'-bisphosphate (R02021, EC 1.8.4.8). Catalysed by phosphoadenosine phosphosulfate reductase: FOB82_04455.
Step 4: Sulfite <=> Hydrogen sulfide. Hydrogen sulfide + 6 Oxidized ferredoxin + 3 H2O <=> Sulfite + 6 Reduced ferredoxin + 6 H+ (R00859, EC 1.8.7.1). Catalysed by sulfite reductase (ferredoxin): FOB82_04465.

Further reactions
  Acetyl-CoA <=> Malonyl-CoA. ATP + Acetyl-CoA + HCO3- <=> ADP + Orthophosphate + Malonyl-CoA (R00742, EC 6.4.1.2). Catalysed by acetyl-CoA/propionyl-CoA/long-chain acyl-CoA carboxylase, biotin carboxylase, biotin carboxyl carrier protein: FOB82_02855.
  3-Hydroxypropionyl-CoA <=> Propenoyl-CoA. 3-Hydroxypropionyl-CoA <=> Propenoyl-CoA + H2O (R03045, EC 4.2.1.17). Catalysed by enoyl-CoA hydratase: FOB82_03395; 3-hydroxyacyl-CoA dehydrogenase / enoyl-CoA hydratase / 3-hydroxybutyryl-CoA epimerase: FOB82_04785.
  Propanoyl-CoA <=> (S)-Methylmalonyl-CoA. ATP + Propanoyl-CoA + HCO3- <=> ADP + Orthophosphate + (S)-Methylmalonyl-CoA (R01859, EC 6.4.1.3). Catalysed by acetyl-CoA/propionyl-CoA/long-chain acyl-CoA carboxylase, biotin carboxylase, biotin carboxyl carrier protein: FOB82_02855; propionyl-CoA/long-chain acyl-CoA carboxylase carboxyl transferase subunit: FOB82_02825, FOB82_02830; acyl-CoA carboxylase epsilon subunit: FOB82_02835.
  (S)-Methylmalonyl-CoA <=> (R)-Methylmalonyl-CoA. (R)-Methylmalonyl-CoA <=> (S)-Methylmalonyl-CoA (R02765, EC 5.1.99.1). Catalysed by methylmalonyl-CoA/ethylmalonyl-CoA epimerase: mce (FOB82_09875).
  (R)-Methylmalonyl-CoA <=> Succinyl-CoA (R00833, EC 5.4.99.2). Catalysed by methylmalonyl-CoA mutase: FOB82_12270, scpA (FOB82_12275).
  Crotonoyl-CoA <=> (S)-3-Hydroxybutanoyl-CoA. (S)-3-Hydroxybutanoyl-CoA <=> Crotonoyl-CoA + H2O (R03026, EC 4.2.1.17). Catalysed by enoyl-CoA hydratase: FOB82_03395; 3-hydroxyacyl-CoA dehydrogenase / enoyl-CoA hydratase / 3-hydroxybutyryl-CoA epimerase: FOB82_04785.
  (S)-3-Hydroxybutanoyl-CoA <=> Acetoacetyl-CoA. (S)-3-Hydroxybutanoyl-CoA + NAD+ <=> Acetoacetyl-CoA + NADH + H+ (R01975, EC 1.1.1.35). Catalysed by 3-hydroxyacyl-CoA dehydrogenase / enoyl-CoA hydratase / 3-hydroxybutyryl-CoA epimerase: FOB82_04785.
  Acetoacetyl-CoA <=> Acetyl-CoA. 2 Acetyl-CoA <=> CoA + Acetoacetyl-CoA (R00238, EC 2.3.1.9). Catalysed by acetyl-CoA C-acetyltransferase: FOB82_03730, FOB82_04780, FOB82_08015.
  2-Oxoglutarate <=> Isocitrate. Isocitrate + NADP+ <=> 2-Oxoglutarate + CO2 + NADPH + H+ (R00267, EC 1.1.1.42). Catalysed by isocitrate dehydrogenase: FOB82_07765.
  Isocitrate <=> cis-Aconitate. Isocitrate <=> cis-Aconitate + H2O (R01900, EC 4.2.1.3). Catalysed by aconitate hydratase A / 2-methylisocitrate dehydratase: acnA.
  cis-Aconitate <=> Citrate. Citrate <=> cis-Aconitate + H2O (R01325, EC 4.2.1.3). Catalysed by aconitate hydratase A / 2-methylisocitrate dehydratase: acnA.
  (2S)-Ethylmalonyl-CoA <=> (2R)-Ethylmalonyl-CoA (R09979, EC 5.1.99.1). Catalysed by methylmalonyl-CoA/ethylmalonyl-CoA epimerase: mce.
  Oxaloacetate + Acetyl-CoA <=> Citrate. Citrate + CoA <=> Acetyl-CoA + H2O + Oxaloacetate (R00351, EC 2.3.3.1). Catalysed by citrate synthase: FOB82_03255.
  Isocitrate <=> Oxalosuccinate. Isocitrate + NADP+ <=> Oxalosuccinate + NADPH + H+ (R01899, EC 1.1.1.42). Catalysed by isocitrate dehydrogenase: FOB82_07765.
  Oxalosuccinate <=> 2-Oxoglutarate. Oxalosuccinate <=> 2-Oxoglutarate + CO2 (R00268, EC 1.1.1.42). Catalysed by isocitrate dehydrogenase: FOB82_07765.
  2-Oxoglutarate <=> L-Glutamate. L-Glutamate + NADP+ + H2O <=> 2-Oxoglutarate + Ammonia + NADPH + H+ (R00248, EC 1.4.1.13, 1.4.1.4). Catalysed by glutamate dehydrogenase (NADP+): FOB82_00245; glutamate synthase (NADPH) large chain: gltB (FOB82_05785); glutamate synthase (NADPH) small chain: gltD (FOB82_05790).
  5-Oxopentanoate <=> Glutarate. 5-Oxopentanoate + NAD+ + H2O <=> Glutarate + NADH + H+ (R02401, EC 1.2.1.20). Catalysed by succinate-semialdehyde dehydrogenase / glutarate-semialdehyde dehydrogenase: FOB82_02060, FOB82_07905.
  Glycine <=> L-Serine. 5,10-Methylenetetrahydrofolate + Glycine + H2O <=> Tetrahydrofolate + L-Serine (R00945, EC 2.1.2.1). Catalysed by glycine hydroxymethyltransferase: FOB82_02000.
  D-Glycerate <=> 2-Phospho-D-glycerate. D-Glycerate + ATP <=> 2-Phospho-D-glycerate + ADP (R08572, EC 2.7.1.165). Catalysed by glycerate 2-kinase: FOB82_00255, FOB82_02265.
  2-Phospho-D-glycerate <=> Phosphoenolpyruvate. 2-Phospho-D-glycerate <=> Phosphoenolpyruvate + H2O (R00658, EC 4.2.1.11). Catalysed by enolase 1/2/3: FOB82_02085.
  trans-Cinnamate <=> cis-3-(3-Carboxyethenyl)-3,5-cyclohexadiene-1,2-diol. trans-Cinnamate + Oxygen + NADH + H+ <=> cis-3-(3-Carboxyethenyl)-3,5-cyclohexadiene-1,2-diol + NAD+ (R06783, EC 1.14.12.19). Catalysed by 3-phenylpropionate/trans-cinnamate dioxygenase ferredoxin reductase component: FOB82_09125.
  2-(1,2-Epoxy-1,2-dihydrophenyl)acetyl-CoA <=> 2-Oxepin-2(3H)-ylideneacetyl-CoA (R09837, EC 5.3.3.18). Catalysed by 2-(1,2-epoxy-1,2-dihydrophenyl)acetyl-CoA isomerase: FOB82_01880.
  3-Oxo-5,6-dehydrosuberyl-CoA <=> 5-Carboxy-2-pentenoyl-CoA. 3-Oxo-5,6-dehydrosuberyl-CoA + CoA <=> 5-Carboxy-2-pentenoyl-CoA + Acetyl-CoA (R09839, EC 2.3.1.223). Catalysed by 2-(1,2-epoxy-1,2-dihydrophenyl)acetyl-CoA isomerase: FOB82_01880.
  5-Carboxy-2-pentenoyl-CoA <=> (3S)-3-Hydroxyadipyl-CoA. 5-Carboxy-2-pentenoyl-CoA + H2O <=> (3S)-3-Hydroxyadipyl-CoA (R06942, EC 4.2.1.17). Catalysed by enoyl-CoA hydratase: FOB82_03395; 3-hydroxyacyl-CoA dehydrogenase / enoyl-CoA hydratase / 3-hydroxybutyryl-CoA epimerase: FOB82_04785.
  (3S)-3-Hydroxyadipyl-CoA <=> 3-Oxoadipyl-CoA. (3S)-3-Hydroxyadipyl-CoA + NAD+ <=> 3-Oxoadipyl-CoA + NADH + H+ (R06941, EC 1.1.1.157, 1.1.1.35). Catalysed by 3-hydroxybutyryl-CoA dehydrogenase: FOB82_01540; 3-hydroxyacyl-CoA dehydrogenase / enoyl-CoA hydratase / 3-hydroxybutyryl-CoA epimerase: FOB82_04785.
  Acetate <=> Acetyl-CoA. ATP + Acetate + CoA <=> AMP + Diphosphate + Acetyl-CoA (R00235, EC 6.2.1.1). Catalysed by acetyl-CoA synthetase: FOB82_03860, FOB82_03870.
  10-Formyltetrahydrofolate <=> 5,10-Methenyltetrahydrofolate. 5,10-Methenyltetrahydrofolate + H2O <=> 10-Formyltetrahydrofolate + H+ (R01655, EC 3.5.4.9). Catalysed by methylenetetrahydrofolate dehydrogenase (NADP+) / methenyltetrahydrofolate cyclohydrolase: FOB82_07725.
  5,10-Methenyltetrahydrofolate <=> 5,10-Methylenetetrahydrofolate. 5,10-Methylenetetrahydrofolate + NADP+ <=> 5,10-Methenyltetrahydrofolate + NADPH (R01220, EC 1.5.1.5). Catalysed by methylenetetrahydrofolate dehydrogenase (NADP+) / methenyltetrahydrofolate cyclohydrolase: FOB82_07725.
  5,10-Methylenetetrahydrofolate <=> 5-Methyltetrahydrofolate. 5-Methyltetrahydrofolate + NAD+ <=> 5,10-Methylenetetrahydrofolate + NADH + H+ (R07168, EC 1.5.1.54). Catalysed by methylenetetrahydrofolate reductase (NADH): metF (FOB82_00765).
  (2R)-3-Sulfolactate <=> 3-Sulfopyruvate. (2R)-3-Sulfolactate + NAD+ <=> 3-Sulfopyruvate + NADH + H+ (R07136, EC 1.1.1.37). Catalysed by malate dehydrogenase: FOB82_08755.
  L-Aspartate <=> 4-Phospho-L-aspartate. ATP + L-Aspartate <=> ADP + 4-Phospho-L-aspartate (R00480, EC 2.7.2.4). Catalysed by aspartate kinase: FOB82_06445.
  4-Phospho-L-aspartate <=> L-Aspartate 4-semialdehyde. L-Aspartate 4-semialdehyde + Orthophosphate + NADP+ <=> 4-Phospho-L-aspartate + NADPH + H+ (R02291, EC 1.2.1.11). Catalysed by aspartate-semialdehyde dehydrogenase: FOB82_06450.
  3-Oxopropanoate <=> Acetyl-CoA. 3-Oxopropanoate + CoA + NAD+ <=> Acetyl-CoA + CO2 + NADH + H+ (R00705, EC 1.2.1.18, 1.2.1.27). Catalysed by malonate-semialdehyde dehydrogenase (acetylating) / methylmalonate-semialdehyde dehydrogenase: mmsA (FOB82_03410).
  3-Oxopropanoate <=> Acetyl-CoA. 3-Oxopropanoate + CoA + NADP+ <=> Acetyl-CoA + CO2 + NADPH + H+ (R00706, EC 1.2.1.18). Catalysed by malonate-semialdehyde dehydrogenase (acetylating) / methylmalonate-semialdehyde dehydrogenase: mmsA.
  D-Fructose 6-phosphate <=> D-Fructose 1,6-bisphosphate. ATP + D-Fructose 6-phosphate <=> ADP + D-Fructose 1,6-bisphosphate (R00756, EC 2.7.1.11). Catalysed by ATP-dependent phosphofructokinase / diphosphate-dependent phosphofructokinase: FOB82_10030.
  2-Oxo-2,3-dihydrofuran-5-acetate <=> 3-Oxoadipate. 2-Oxo-2,3-dihydrofuran-5-acetate + H2O <=> 3-Oxoadipate (R02991, EC 3.1.1.24). Catalysed by 3-oxoadipate enol-lactonase: pcaD (FOB82_01865).
  Nitrite <=> Nitric oxide. Nitric oxide + H2O + Ferricytochrome c <=> Nitrite + Ferrocytochrome c + H+ (R00783, EC 1.7.2.1). Catalysed by nitrite reductase (NO-forming): FOB82_05805.
  Nitrite <=> Nitric oxide. Nitric oxide + H2O + Oxidized azurin <=> Nitrite + Reduced azurin + H+ (R00785, EC 1.7.2.1). Catalysed by nitrite reductase (NO-forming): FOB82_05805.
  Acetaldehyde <=> Acetate. Acetaldehyde + NADP+ + H2O <=> Acetate + NADPH + H+ (R00711, EC 1.2.1.-). Catalysed by aldehyde dehydrogenase: FOB82_02205.
  Glycolate <=> Glyoxylate. Glycolate + Oxygen <=> Glyoxylate + Hydrogen peroxide (R00475, EC 1.1.3.15). Catalysed by glycolate dehydrogenase FAD-linked subunit: FOB82_10695.
  Glycolate <=> Glyoxylate. Glycolate + Acceptor <=> Glyoxylate + Reduced acceptor (R00476, EC 1.1.99.14). Catalysed by glycolate dehydrogenase FAD-linked subunit: FOB82_10695.
  Succinate <=> Succinyl-CoA. Succinyl-CoA + Acetate <=> Acetyl-CoA + Succinate (R10343, EC 2.8.3.18). Catalysed by succinyl-CoA:acetate CoA-transferase: FOB82_02320, FOB82_10180.
  (S)-Malate <=> Glyoxylate. (S)-Malate + CoA <=> Acetyl-CoA + H2O + Glyoxylate (R00472, EC 2.3.3.9). Catalysed by malate synthase: FOB82_06775.
  Pyruvate <=> Phosphoenolpyruvate. ATP + Pyruvate <=> ADP + Phosphoenolpyruvate (R00200, EC 2.7.1.40). Catalysed by pyruvate kinase: pyk (FOB82_00330), FOB82_05030.
  Pyruvate <=> Acetyl-CoA. Pyruvate + CoA + NAD+ <=> Acetyl-CoA + CO2 + NADH + H+ (R00209, EC 1.2.1.104). Catalysed by pyruvate dehydrogenase E1 component: aceE (FOB82_01210); dihydrolipoyl dehydrogenase: lpdA (FOB82_06750); pyruvate dehydrogenase E2 component (dihydrolipoyllysine-residue acetyltransferase): sucB (FOB82_00960).
  Succinate semialdehyde <=> Succinate. Succinate semialdehyde + NAD+ + H2O <=> Succinate + NADH + H+ (R00713, EC 1.2.1.16). Catalysed by succinate-semialdehyde dehydrogenase / glutarate-semialdehyde dehydrogenase: FOB82_02060, FOB82_07905.
  Succinate semialdehyde <=> Succinate. Succinate semialdehyde + NADP+ + H2O <=> Succinate + NADPH + H+ (R00714, EC 1.2.1.16, 1.2.1.79). Catalysed by succinate-semialdehyde dehydrogenase / glutarate-semialdehyde dehydrogenase: FOB82_02060, FOB82_07905.
  (S)-3-Hydroxybutanoyl-CoA <=> Acetoacetyl-CoA. (S)-3-Hydroxybutanoyl-CoA + NADP+ <=> Acetoacetyl-CoA + NADPH + H+ (R01976, EC 1.1.1.157). Catalysed by 3-hydroxybutyryl-CoA dehydrogenase: FOB82_01540.
  Oxaloacetate <=> Phosphoenolpyruvate. GTP + Oxaloacetate <=> GDP + Phosphoenolpyruvate + CO2 (R00431, EC 4.1.1.32). Catalysed by phosphoenolpyruvate carboxykinase (GTP): FOB82_04815.
  Oxaloacetate <=> Phosphoenolpyruvate. ITP + Oxaloacetate <=> IDP + Phosphoenolpyruvate + CO2 (R00726, EC 4.1.1.32). Catalysed by phosphoenolpyruvate carboxykinase (GTP): FOB82_04815.
  L-Glutamate <=> L-Glutamine. 2 L-Glutamate + NADP+ <=> L-Glutamine + 2-Oxoglutarate + NADPH + H+ (R00114, EC 1.4.1.13). Catalysed by glutamate synthase (NADPH) large chain: gltB; glutamate synthase (NADPH) small chain: gltD.
  2-Oxoglutarate <=> Succinyl-CoA. 2-Oxoglutarate + CoA + NAD+ <=> Succinyl-CoA + CO2 + NADH + H+ (R08549, EC 1.2.1.105). Catalysed by dihydrolipoyl dehydrogenase: lpdA; multifunctional 2-oxoglutarate metabolism enzyme: FOB82_09505.
  L-Glutamate <=> L-Glutamyl-tRNA(Glu). tRNA(Glu) + L-Glutamate + ATP <=> L-Glutamyl-tRNA(Glu) + Diphosphate + AMP (R05578, EC 6.1.1.17). Catalysed by glutamyl-tRNA synthetase: FOB82_06300, FOB82_10260.
  L-Glutamyl-tRNA(Glu) <=> (S)-4-Amino-5-oxopentanoate. L-Glutamyl-tRNA(Glu) + NADPH + H+ <=> (S)-4-Amino-5-oxopentanoate + tRNA(Glu) + NADP+ (R04109, EC 1.2.1.70). Catalysed by glutamyl-tRNA reductase: FOB82_06930.
  (S)-4-Amino-5-oxopentanoate <=> 5-Aminolevulinate. 5-Aminolevulinate <=> (S)-4-Amino-5-oxopentanoate (R02272, EC 5.4.3.8). Catalysed by glutamate-1-semialdehyde 2,1-aminomutase: hemL (FOB82_06965).
  5-Aminolevulinate <=> Porphobilinogen. 2 5-Aminolevulinate <=> Porphobilinogen + 2 H2O (R00036, EC 4.2.1.24). Catalysed by porphobilinogen synthase: hemB (FOB82_06945).
  Porphobilinogen <=> Hydroxymethylbilane. 4 Porphobilinogen + H2O <=> Hydroxymethylbilane + 4 Ammonia (R00084, EC 2.5.1.61). Catalysed by hydroxymethylbilane synthase: hemC (FOB82_06935).
  Hydroxymethylbilane <=> Uroporphyrinogen III. Hydroxymethylbilane <=> Uroporphyrinogen III + H2O (R03165, EC 4.2.1.75). Catalysed by uroporphyrinogen III methyltransferase / synthase: FOB82_06940.
  Uroporphyrinogen III <=> Precorrin 2. 2 S-Adenosyl-L-methionine + Uroporphyrinogen III <=> 2 S-Adenosyl-L-homocysteine + Precorrin 2 (R03194, EC 2.1.1.107). Catalysed by uroporphyrin-III C-methyltransferase / precorrin-2 dehydrogenase / sirohydrochlorin ferrochelatase: cobA (FOB82_11015); uroporphyrinogen III methyltransferase / synthase: FOB82_06940.
  Precorrin 2 <=> Sirohydrochlorin. Precorrin 2 + NAD+ <=> Sirohydrochlorin + NADH + H+ (R03947, EC 1.3.1.76). Catalysed by uroporphyrin-III C-methyltransferase / precorrin-2 dehydrogenase / sirohydrochlorin ferrochelatase: cobA.
  Isocitrate <=> Glyoxylate. Isocitrate <=> Succinate + Glyoxylate (R00479, EC 4.1.3.1). Catalysed by isocitrate/methylisocitrate lyase: aceA.
  3-Phospho-D-glycerate <=> 3-Phosphonooxypyruvate. 3-Phospho-D-glycerate + NAD+ <=> 3-Phosphonooxypyruvate + NADH + H+ (R01513, EC 1.1.1.95). Catalysed by D-3-phosphoglycerate dehydrogenase / 2-oxoglutarate reductase: FOB82_10135.
  D-Fructose 6-phosphate <=> D-Fructose 1,6-bisphosphate. Diphosphate + D-Fructose 6-phosphate <=> Orthophosphate + D-Fructose 1,6-bisphosphate (R00764, EC 2.7.1.90). Catalysed by ATP-dependent phosphofructokinase / diphosphate-dependent phosphofructokinase: FOB82_10030.
  D-Ribose 5-phosphate <=> 5-Phospho-alpha-D-ribose 1-diphosphate. ATP + D-Ribose 5-phosphate <=> AMP + 5-Phospho-alpha-D-ribose 1-diphosphate (R01049, EC 2.7.6.1). Catalysed by ribose-phosphate pyrophosphokinase: FOB82_02125.
  L-Serine <=> O-Acetyl-L-serine. L-Serine + Acetyl-CoA <=> O-Acetyl-L-serine + CoA (R00586, EC 2.3.1.30). Catalysed by serine O-acetyltransferase: cysE (FOB82_03440).
  Hydrogen sulfide + O-Acetyl-L-serine <=> Acetate + L-Cysteine. O-Acetyl-L-serine + Hydrogen sulfide <=> L-Cysteine + Acetate (R00897, EC 2.5.1.47). Catalysed by cysteine synthase: cysK (FOB82_03435).
  L-Serine <=> 5,10-Methylenetetrahydromethanopterin. L-Serine + 5,6,7,8-Tetrahydromethanopterin <=> 5,10-Methylenetetrahydromethanopterin + Glycine + H2O (R09099, EC 2.1.2.1). Catalysed by glycine hydroxymethyltransferase: FOB82_02000.
  2-Phospho-D-glycerate <=> 3-Phospho-D-glycerate (R01518, EC 5.4.2.11). Catalysed by 2,3-bisphosphoglycerate-dependent phosphoglycerate mutase: FOB82_06870.
  alpha-D-Glucose 6-phosphate <=> beta-D-Fructose 6-phosphate (R02740, EC 5.3.1.9). Catalysed by glucose-6-phosphate isomerase: FOB82_07890.
  3-Fumarylpyruvate <=> Fumarate + Pyruvate. 3-Fumarylpyruvate + H2O <=> Fumarate + Pyruvate (R01085, EC 3.7.1.5). Catalysed by acylpyruvate hydrolase: FOB82_05230.
  L-Aspartate 4-semialdehyde <=> (2S,4S)-4-Hydroxy-2,3,4,5-tetrahydrodipicolinate. L-Aspartate 4-semialdehyde + Pyruvate <=> (2S,4S)-4-Hydroxy-2,3,4,5-tetrahydrodipicolinate + H2O (R10147, EC 4.3.3.7). Catalysed by 4-hydroxy-tetrahydrodipicolinate synthase: dapA (FOB82_11185).
  3-Hydroxypimeloyl-CoA <=> 3-Oxopimeloyl-CoA. 3-Hydroxypimeloyl-CoA + NAD+ <=> 3-Oxopimeloyl-CoA + NADH + H+ (R05305, EC 1.1.1.35). Catalysed by 3-hydroxyacyl-CoA dehydrogenase / enoyl-CoA hydratase / 3-hydroxybutyryl-CoA epimerase: FOB82_04785.
  Urea <=> HCO3- + Ammonia. Urea + 2 H2O <=> HCO3- + 2 Ammonia (R13420, EC 3.5.1.5). Catalysed by urease subunit alpha: ureC (FOB82_00280); urease subunit beta: FOB82_00275; urease subunit gamma: FOB82_00265.
  Ammonia <=> L-Glutamine. ATP + L-Glutamate + Ammonia <=> ADP + Orthophosphate + L-Glutamine (R00253, EC 6.3.1.2). Catalysed by glutamine synthetase: glnA (FOB82_00990), glnA (FOB82_01010), glnA (FOB82_01100).
  Acrylic acid <=> Acrylamide. Acrylic acid + Ammonia <=> Acrylamide + H2O (R05551, EC 3.5.1.4). Catalysed by amidase: FOB82_04170, FOB82_04975.
  3'-Phosphoadenylyl sulfate <=> Adenylyl sulfate. 3'-Phosphoadenylyl sulfate + H2O <=> Adenylyl sulfate + Orthophosphate (R00508, EC 3.1.3.7). Catalysed by 3'(2'), 5'-bisphosphate nucleotidase: FOB82_07875; bifunctional oligoribonuclease and PAP phosphatase NrnA: FOB82_11095.
  O-Succinyl-L-homoserine + Hydrogen sulfide <=> L-Homocysteine + Succinate (R01288, EC 2.5.1.48). Catalysed by cystathionine gamma-synthase: FOB82_05645.
  Thiosulfate <=> Sulfite. Thiosulfate + Cyanide ion <=> Sulfite + Thiocyanate (R01931, EC 2.8.1.1). Catalysed by thiosulfate/3-mercaptopyruvate sulfurtransferase: FOB82_02850, FOB82_04575.
  D-Glucose 1-phosphate <=> UDP-glucose. UTP + D-Glucose 1-phosphate <=> Diphosphate + UDP-glucose (R00289, EC 2.7.7.9). Catalysed by UTP--glucose-1-phosphate uridylyltransferase: FOB82_02630.
  UDP-glucose <=> UDP-glucuronate. UDP-glucose + H2O + 2 NAD+ <=> UDP-glucuronate + 2 NADH + 2 H+ (R00286, EC 1.1.1.22). Catalysed by UDPglucose 6-dehydrogenase: FOB82_04695.
  O-Phospho-L-serine <=> L-Serine. O-Phospho-L-serine + H2O <=> L-Serine + Orthophosphate (R00582, EC 3.1.3.3). Catalysed by phosphoserine phosphatase: serB (FOB82_08405).
  D-Fructose 1-phosphate <=> Glycerone phosphate. D-Fructose 1-phosphate <=> Glycerone phosphate + D-Glyceraldehyde (R02568, EC 4.1.2.13). Catalysed by fructose-bisphosphate aldolase, class I: FOB82_04605.
  alpha-D-Glucose <=> beta-D-Glucose (R01602, EC 5.1.3.3). Catalysed by aldose 1-epimerase: FOB82_11145.
  beta-D-Glucose <=> beta-D-Glucose 6-phosphate. ATP + beta-D-Glucose <=> ADP + beta-D-Glucose 6-phosphate (R01600, EC 2.7.1.2). Catalysed by glucokinase: FOB82_00840.
  beta-D-Glucose <=> beta-D-Glucose 6-phosphate. Polyphosphate + beta-D-Glucose <=> Polyphosphate + beta-D-Glucose 6-phosphate (R02187, EC 2.7.1.63). Catalysed by polyphosphate glucokinase: FOB82_11525.
  alpha-D-Glucose <=> alpha-D-Glucose 6-phosphate. ATP + alpha-D-Glucose <=> ADP + alpha-D-Glucose 6-phosphate (R01786, EC 2.7.1.2). Catalysed by glucokinase: FOB82_00840.
  alpha-D-Glucose <=> alpha-D-Glucose 6-phosphate. Polyphosphate + alpha-D-Glucose <=> Polyphosphate + alpha-D-Glucose 6-phosphate (R02189, EC 2.7.1.63). Catalysed by polyphosphate glucokinase: FOB82_11525.
  D-Glucose 1-phosphate <=> alpha-D-Glucose 6-phosphate (R00959, EC 5.4.2.2). Catalysed by phosphoglucomutase: FOB82_08315.
  Benzoyl phosphate <=> Benzoate. Benzoyl phosphate + H2O <=> Benzoate + Orthophosphate (R01421, EC 3.6.1.7). Catalysed by acylphosphatase: FOB82_10670.
  Cholesterol <=> Cholest-4-en-3-one. Cholesterol + Oxygen <=> Cholest-4-en-3-one + Hydrogen peroxide (R01459, EC 1.1.3.6). Catalysed by cholesterol oxidase: FOB82_07655.
  L-Homoserine <=> O-Phospho-L-homoserine. ATP + L-Homoserine <=> ADP + O-Phospho-L-homoserine (R01771, EC 2.7.1.39). Catalysed by homoserine kinase: FOB82_09680.
  O-Phospho-L-homoserine <=> L-Threonine. O-Phospho-L-homoserine + H2O <=> L-Threonine + Orthophosphate (R01466, EC 4.2.3.1). Catalysed by threonine synthase: FOB82_01040.
  L-Homoserine <=> L-Aspartate 4-semialdehyde. L-Homoserine + NAD+ <=> L-Aspartate 4-semialdehyde + NADH + H+ (R01773, EC 1.1.1.3). Catalysed by homoserine dehydrogenase: FOB82_09675.
  L-Homoserine <=> L-Aspartate 4-semialdehyde. L-Homoserine + NADP+ <=> L-Aspartate 4-semialdehyde + NADPH + H+ (R01775, EC 1.1.1.3). Catalysed by homoserine dehydrogenase: FOB82_09675.
  L-Homoserine <=> O-Succinyl-L-homoserine. Succinyl-CoA + L-Homoserine <=> CoA + O-Succinyl-L-homoserine (R01777, EC 2.3.1.46). Catalysed by homoserine O-acetyltransferase/O-succinyltransferase: FOB82_07740.
  (S)-Lactate <=> Pyruvate. (S)-Lactate + NAD+ <=> Pyruvate + NADH + H+ (R00703, EC 1.1.1.27). Catalysed by L-lactate dehydrogenase: FOB82_05055.
  N-Succinyl-LL-2,6-diaminoheptanedioate <=> LL-2,6-Diaminoheptanedioate. N-Succinyl-LL-2,6-diaminoheptanedioate + H2O <=> Succinate + LL-2,6-Diaminoheptanedioate (R02734, EC 3.5.1.18). Catalysed by succinyl-diaminopimelate desuccinylase: FOB82_09350.
  LL-2,6-Diaminoheptanedioate <=> meso-2,6-Diaminoheptanedioate (R02735, EC 5.1.1.7). Catalysed by diaminopimelate epimerase: FOB82_11310.
  meso-2,6-Diaminoheptanedioate <=> L-Lysine. meso-2,6-Diaminoheptanedioate <=> L-Lysine + CO2 (R00451, EC 4.1.1.20). Catalysed by diaminopimelate decarboxylase: lysA (FOB82_09670).
  D-Fructose <=> D-Fructose 1-phosphate. Protein N(pi)-phospho-L-histidine + D-Fructose <=> Protein histidine + D-Fructose 1-phosphate (R03232, EC 2.7.1.202). Catalysed by fructose PTS system EIIBC or EIIC component: FOB82_11345.
  2-Carboxy-2,5-dihydro-5-oxofuran-2-acetate <=> 2-Oxo-2,3-dihydrofuran-5-acetate. 2-Carboxy-2,5-dihydro-5-oxofuran-2-acetate <=> 2-Oxo-2,3-dihydrofuran-5-acetate + CO2 (R03470, EC 4.1.1.44). Catalysed by 4-carboxymuconolactone decarboxylase: FOB82_04800.
  D-Allose 6-phosphate <=> D-Allulose 6-phosphate (R09030, EC 5.3.1.6). Catalysed by ribose 5-phosphate isomerase B: FOB82_08675.
  (2E)-5-Methylhexa-2,4-dienoyl-CoA <=> 3-Hydroxy-5-methylhex-4-enoyl-CoA. (2E)-5-Methylhexa-2,4-dienoyl-CoA + H2O <=> 3-Hydroxy-5-methylhex-4-enoyl-CoA (R08093, EC 4.2.1.17). Catalysed by enoyl-CoA hydratase: FOB82_03395; 3-hydroxyacyl-CoA dehydrogenase / enoyl-CoA hydratase / 3-hydroxybutyryl-CoA epimerase: FOB82_04785.
  3-Hydroxy-5-methylhex-4-enoyl-CoA <=> 5-Methyl-3-oxo-4-hexenoyl-CoA. 3-Hydroxy-5-methylhex-4-enoyl-CoA + NAD+ <=> 5-Methyl-3-oxo-4-hexenoyl-CoA + NADH + H+ (R08094, EC 1.1.1.35). Catalysed by 3-hydroxyacyl-CoA dehydrogenase / enoyl-CoA hydratase / 3-hydroxybutyryl-CoA epimerase: FOB82_04785.
  O-Phospho-L-serine <=> 3-Phosphonooxypyruvate. O-Phospho-L-serine + 2-Oxoglutarate <=> 3-Phosphonooxypyruvate + L-Glutamate (R04173, EC 2.6.1.52). Catalysed by phosphoserine aminotransferase: serC (FOB82_03260).
  2,3,4,5-Tetrahydrodipicolinate <=> (2S,4S)-4-Hydroxy-2,3,4,5-tetrahydrodipicolinate. 2,3,4,5-Tetrahydrodipicolinate + NAD+ + H2O <=> (2S,4S)-4-Hydroxy-2,3,4,5-tetrahydrodipicolinate + NADH + H+ (R04198, EC 1.17.1.8). Catalysed by 4-hydroxy-tetrahydrodipicolinate reductase: FOB82_11175.
  2,3,4,5-Tetrahydrodipicolinate <=> (2S,4S)-4-Hydroxy-2,3,4,5-tetrahydrodipicolinate. 2,3,4,5-Tetrahydrodipicolinate + NADP+ + H2O <=> (2S,4S)-4-Hydroxy-2,3,4,5-tetrahydrodipicolinate + NADPH + H+ (R04199, EC 1.17.1.8). Catalysed by 4-hydroxy-tetrahydrodipicolinate reductase: FOB82_11175.
  2,3,4,5-Tetrahydrodipicolinate <=> N-Succinyl-2-L-amino-6-oxoheptanedioate. Succinyl-CoA + 2,3,4,5-Tetrahydrodipicolinate + H2O <=> CoA + N-Succinyl-2-L-amino-6-oxoheptanedioate (R04365, EC 2.3.1.117). Catalysed by 2,3,4,5-tetrahydropyridine-2,6-dicarboxylate N-succinyltransferase: dapD (FOB82_09330), FOB82_09340.
  N-Succinyl-LL-2,6-diaminoheptanedioate <=> N-Succinyl-2-L-amino-6-oxoheptanedioate. N-Succinyl-LL-2,6-diaminoheptanedioate + 2-Oxoglutarate <=> N-Succinyl-2-L-amino-6-oxoheptanedioate + L-Glutamate (R04475, EC 2.6.1.17). Catalysed by acetylornithine/N-succinyldiaminopimelate aminotransferase: FOB82_00050; N-succinyldiaminopimelate aminotransferase: FOB82_03335.
  Phenylpropanoate <=> cis-3-(Carboxy-ethyl)-3,5-cyclo-hexadiene-1,2-diol. Phenylpropanoate + Oxygen + NADH + H+ <=> cis-3-(Carboxy-ethyl)-3,5-cyclo-hexadiene-1,2-diol + NAD+ (R06782, EC 1.14.12.19). Catalysed by 3-phenylpropionate/trans-cinnamate dioxygenase ferredoxin reductase component: FOB82_09125.
  D-Mannonate <=> 2-Dehydro-3-deoxy-D-gluconate. D-Mannonate <=> 2-Dehydro-3-deoxy-D-gluconate + H2O (R05606, EC 4.2.1.8). Catalysed by mannonate dehydratase: FOB82_05105.
  2-Phenylacetamide <=> Phenylacetic acid. 2-Phenylacetamide + H2O <=> Phenylacetic acid + Ammonia (R02540, EC 3.5.1.4). Catalysed by amidase: FOB82_04170, FOB82_04975.
  Benzamide <=> Benzoate. Benzamide + H2O <=> Benzoate + Ammonia (R05590, EC 3.5.1.4). Catalysed by amidase: FOB82_04170, FOB82_04975.
  Trinitrotoluene <=> 4-Hydroxylamino-2,6-dinitrotoluene. Trinitrotoluene + 2 NADPH + 2 H+ <=> 4-Hydroxylamino-2,6-dinitrotoluene + 2 NADP+ + H2O (R08014, EC 1.-.-.-). Catalysed by N-ethylmaleimide reductase: FOB82_00320.
  Trinitrotoluene <=> 4-Hydroxylamino-2,6-dinitrotoluene. Trinitrotoluene + 2 NADH + 2 H+ <=> 4-Hydroxylamino-2,6-dinitrotoluene + 2 NAD+ + H2O (R08017, EC 1.-.-.-). Catalysed by N-ethylmaleimide reductase: FOB82_00320.
  Trinitrotoluene <=> 2-Hydroxylamino-4,6-dinitrotoluene. Trinitrotoluene + 2 NADH + 2 H+ <=> 2-Hydroxylamino-4,6-dinitrotoluene + 2 NAD+ + H2O (R08042, EC 1.-.-.-). Catalysed by N-ethylmaleimide reductase: FOB82_00320.
  Methanesulfonic acid <=> Sulfite. Methanesulfonic acid + Reduced FMN + Oxygen <=> FMN + Sulfite + H2O + Formaldehyde (R10206, EC 1.14.14.34, 1.14.14.5). Catalysed by FMN reductase: FOB82_11805.

Modules complete in this genome
  Pentose phosphate pathway (Pentose phosphate cycle) (M00004)
  Pentose phosphate pathway, oxidative phase, glucose-6P => ribulose-5P (M00006)
  Pentose phosphate pathway, non-oxidative phase, fructose-6P => ribose-5P (M00007)
  Phosphate acetyltransferase-acetate kinase pathway, acetyl-CoA => acetate (M00579)
  CAM (Crassulacean acid metabolism), dark (M00168)
